One subsystem of Gut microbiome atlas model msp_0338, a genome-scale metabolic model of Fusobacterium mortiferum (metagenomic species pangenome msp_0338): 6 reactions.
The model file names no subsystems; reactions are grouped by the subsystem or pathway that their identifiers have in BiGG, VMH, KEGG or MetaCyc, so a group may be only a fragment of its pathway.

1. beta-D-Galactosyl-1,4-beta-D-glucosylceramide galactohydrolase, EC 3.2.1.23
   H2O + LacCer => beta D-Galactose + Glucocerebroside  (cytosol)

2. D-Glucosyl-N-acylsphingosine glucohydrolase, EC 3.2.1.45
   H2O + Glucocerebroside => D-Glucose + Ceramide  (cytosol)

3. Acylneuraminyl hydrolase, EC 3.2.1.18
   H2O + GM4 => Neu5Ac + Cerebroside  (cytosol)

4. Sulfatide sulfohydrolase, EC 3.1.6.1, 3.1.6.8
   H2O + Sulfatide => Sulfate + H+ + Cerebroside  (cytosol)

5. beta-D-Galactosyl-1,4-beta-D-glucosylceramide galactohydrolase, EC 3.2.1.23
   H2O + LacCer => Galactose + Glucocerebroside  (cytosol)

6. Digalactosylceramide galactohydrolase, EC 3.2.1.22
   H2O + Digalactosylceramide => Galactose + Cerebroside  (cytosol)

Subsystem: Sphingolipid metabolism